Organism: Saccharomyces cerevisiae
Category: Metabolite Pathway / Metabolic

## Summary
The biosynthesis of cardiolipin (CL) begins in the endoplasmic reticulum. Glycerone phosphate interacts with an NADPH resulting in the release of NADP and glycerol 3-phosphate. Glycerol 3-phosphate reacts with glycerol-3-phosphate O-acyltransferase resulting in the release of 1-acyl-sn-glycerol 3-phosphate (lysophosphatidic acid or LysoPA). The resulting compound reacts with an acyl-CoA via lysophosphatidate acyltransferase, resulting in the release of a phosphatidic acid (PA or 1,2-diacyl-sn-glycerol 3-phosphate). Phosphatidic acid is transported to the mitochondrial outer membrane. Once in, it gets transported into the mitochondrial inner membrane. The phosphatidic acid reacts with cytidine triphosphate through a phosphatidate cytidyltransferase resulting in the release of a CDP-diacylglycerol (CDP-DG). The resulting compound reacts with a glycerol 3-phosphate through a CDP-diacylglycerol-glycerol-3-phosphate 3-phosphatidyltransferase resulting in the release of cytidine monophosphate and phosphatidylglycerophosphate (PGP). PGP reacts with phosphatidylglycerophosphatase GEP4 resulting in the release of phosphatidylglycerol (PG). PG reacts with a CDP-DG through a cardiolipin synthase resulting in the release of CL and cytidine monophosphate. Cardiolipin remodelling begins with the removal of an acyl chain to form 1-monolysocardiolipin (1-MLCL) via the lipase Cld1p. This is followed by the enzyme Taz1p transferring an acyl chain from a phospholipid (e.g. phosphatidylcholine) to reform cardiolipin.

## Proteins
Glycerol-3-phosphate O-acyltransferase 2 (GPT2, P36148); Glycerol-3-phosphate O-acyltransferase 1 (SCT1, P32784); acyl-CoA:lyso-phospholipid acyltransferase (ALE1, Q08548); Probable 1-acyl-sn-glycerol-3-phosphate acyltransferase (SLC1, P33333); Lipase 4 (TGL4, P36165); Lysophosphatidic acid:oleoyl-CoA acyltransferase 1 (LOA1, Q06508); Lipase 5 (TGL5, Q12043); CDP-diacylglycerol--glycerol-3-phosphate 3-phosphatidyltransferase (PGS1, P25578); Phosphatidate cytidylyltransferase, mitochondrial (TAM41, P53230); Phosphatidylglycerophosphatase GEP4, mitochondrial (GEP4, P38812); Protein UPS1, mitochondrial (UPS1, Q05776); Mitochondrial distribution and morphology protein 34 (MDM34, P53083); Phosphatidate cytidylyltransferase (CDS1, P38221); Mitochondrial distribution and morphology protein 35 (MDM35, O60200); Maintenance of mitochondrial morphology protein 1 (MMM1, P41800); Mitochondrial distribution and morphology protein 10 (MDM10, P18409); Mitochondrial distribution and morphology protein 12 (MDM12, Q92328); Cardiolipin synthase (CMP-forming) (CRD1, Q07560); lipase Cldp1 (CENPK1137D_3078, N1P9W4); transacylase Taz1p (CENPK1137D_1833, N1NWI7)

## Metabolites
(2E)-Hexadecenoyl-CoA; 1-MLCL(0:0/16:0/16:0/16:0); 1-palmitoylglycerol 3-phosphate; 2-MLCL(16:0/16:0/16:0/0:0); CDP-DG(10:0/15:1(11Z)); CDP-DG(22:1(9Z)/25:1(9Z)); CL(10:0/15:1(11Z)/22:1(9Z)/25:1(9Z)); Coenzyme A; Cytidine monophosphate; Cytidine triphosphate; Glycerol 3-phosphate; Glycerone phosphate; Hydrogen Ion; NADP; NADPH; PA(10:0/15:1(11Z)); PG(16:0/16:0); PGP(16:0/16:0); Palmityl-CoA; Phosphate; Pyrophosphate; Water

## Steps
1. Hydrogen Ion + Glycerone phosphate + NADPH => NADP + Glycerol 3-phosphate
2. (2E)-Hexadecenoyl-CoA + Glycerol 3-phosphate => Coenzyme A + 1-palmitoylglycerol 3-phosphate; catalysed by Glycerol-3-phosphate O-acyltransferase (GPT2, SCT1)
3. Palmityl-CoA + 1-palmitoylglycerol 3-phosphate => Coenzyme A + PA(10:0/15:1(11Z)); catalysed by oleoyl-CoA: lysophosphatidate acyltransferase (LOA1, ALE1, TGL4, SLC1, TGL5)
4. Transport: PA(10:0/15:1(11Z)) [Mitochondrial Outer Membrane] => PA(10:0/15:1(11Z)) [Inner Membrane]; transporter: Ups1/Mdm35p heterodimer (UPS1, MDM35)
5. Transport: PA(10:0/15:1(11Z)) [Endoplasmic Reticulum] => PA(10:0/15:1(11Z)) [Mitochondrial Outer Membrane]; transporter: ERMES COMPLEX (MMM1, MDM12, MDM10, MDM34)
6. Cytidine triphosphate + Hydrogen Ion + PA(10:0/15:1(11Z)) => Pyrophosphate + CDP-DG(10:0/15:1(11Z)); catalysed by Phosphatidate cytidylyltransferase (CDS1, TAM41); EC 2.7.7.41
7. Glycerol 3-phosphate + CDP-DG(10:0/15:1(11Z)) => Cytidine monophosphate + PGP(16:0/16:0) + Hydrogen Ion; catalysed by CDP-diacylglycerol--glycerol-3-phosphate 3-phosphatidyltransferase (PGS1); EC 2.7.8.5
8. Water + PGP(16:0/16:0) => PG(16:0/16:0) + Phosphate; catalysed by Phosphatidylglycerophosphatase GEP4, mitochondrial (GEP4); EC 3.1.3.27
9. PG(16:0/16:0) + CDP-DG(22:1(9Z)/25:1(9Z)) => Cytidine monophosphate + Hydrogen Ion + CL(10:0/15:1(11Z)/22:1(9Z)/25:1(9Z)); catalysed by Cardiolipin synthase (CMP-forming) (CRD1); EC 2.7.8.41
10. CL(10:0/15:1(11Z)/22:1(9Z)/25:1(9Z)) => CL(10:0/15:1(11Z)/22:1(9Z)/25:1(9Z)) (the change is not specified)
11. CL(10:0/15:1(11Z)/22:1(9Z)/25:1(9Z)) => 1-MLCL(0:0/16:0/16:0/16:0); catalysed by lipase Cldp1 (CENPK1137D_3078)
12. 1-MLCL(0:0/16:0/16:0/16:0) => 2-MLCL(16:0/16:0/16:0/0:0)
13. 2-MLCL(16:0/16:0/16:0/0:0) => 2-MLCL(16:0/16:0/16:0/0:0) (the change is not specified)
14. 2-MLCL(16:0/16:0/16:0/0:0) => CL(10:0/15:1(11Z)/22:1(9Z)/25:1(9Z)); catalysed by transacylase Taz1p (CENPK1137D_1833)

## References
PMID 8196651, PMID 7961476, PMID 15210723, PMID 7476212, PMID 8789261, PMID 9169874, PMID 11544256, PMID 8196765, PMID 24374639, PMID 7608137, PMID 1332308, PMID 8972579, PMID 8203164

Pathway: Cardiolipin Biosynthesis CL(10:0/15:1(11Z)/22:1(9Z)/25:1(9Z)) (SMP0004227, PW005025)